One subsystem of Lactobacillus saerimneri DSM 16049 (Tjmoutinho/Lactobacillus), a genome-scale metabolic model of Ligilactobacillus saerimneri DSM 16049: 4 reactions and 3 genes.
The model file names no subsystems; reactions are grouped by the subsystem or pathway that their identifiers have in BiGG, VMH, KEGG or MetaCyc, so a group may be only a fragment of its pathway.

1. (R)-Glycerate:NAD+ oxidoreductase, EC 1.1.1.60
   NAD + Glycerate ⇌ NADH + H+ + Tartronate semialdehyde  (cytosol)
   Genes: 1122153_._4_._peg_._556 or 1122153_._4_._peg_._556

2. (R)-Glycerate:NADP+ oxidoreductase, EC 1.1.1.60
   NADP + Glycerate ⇌ NADPH + H+ + Tartronate semialdehyde  (cytosol)
   Genes: 1122153_._4_._peg_._556 or 1122153_._4_._peg_._556

3. 2-Phosphoglycolate phosphohydrolase, EC 3.1.3.18
   H2O + 2-Phosphoglycolate → Phosphate + Glycolate  (cytosol)
   Genes: 1122153_._4_._peg_._1076

4. hydroxypyruvate carboxy-lyase (glycolaldehyde-forming), EC 4.1.1.40
   H+ + Hydroxypyruvate ⇌ CO2 + Glycolaldehyde  (cytosol)
   Genes: 1122153_._4_._peg_._1066

Subsystem: Glyoxylate and dicarboxylate metabolism